AGORA2 Salmonella enterica subsp enterica serovar Enteritidis str 648902 6 8: Galactose metabolism
Organism: Salmonella enterica subsp enterica serovar Enteritidis str 648902 6 8
12 reactions and 20 genes.

- 6-Phospho-D-galactose ⇌ D-Tagatose 6-phosphate in the cytosol. galactose-6-phosphate isomerase (EC 5.3.1.26), encoded by SEEE0268_RS34655 or WP_000151703.1. MetaNetX MNXR55526.
- Galactitol 1-phosphate + Nicotinamide adenine dinucleotide ⇌ proton + Nicotinamide adenine dinucleotide - reduced + D-Tagatose 6-phosphate in the cytosol. Galactitol-1-phosphate dehydrogenase (EC 1.1.1.251), encoded by (SEEE0268_RS35890 or WP_000844185.1) or (WP_000844185.1 or SEEE0268_RS35890). MetaNetX MNXR2713.
- D-Galactonate → 2-Dehydro-3-deoxy-D-galactonate + Water in the cytosol. galactonate dehydratase (EC 4.2.1.6), encoded by SEEE0268_RS24660 or SEEE0268_RS24660. MetaNetX MNXR2500.
- 2-Dehydro-3-deoxy-D-galactonate + ATP → 2-Dehydro-3-deoxy-D-galactonate 6-phosphate + ADP + proton in the cytosol. 2-dehydro-3-deoxygalactonokinase (EC 2.7.1.58), encoded by SEEE0268_RS24670. MetaNetX MNXR33792.
- 2-Dehydro-3-deoxy-D-galactonate 6-phosphate ⇌ Glyceraldehyde 3-phosphate + Pyruvate in the cytosol. 2-dehydro-3-deoxy-6-phosphogalactonate aldolase (EC 4.1.2.21), encoded by SEEE0268_RS24665 or SEEE0268_RS36135. MetaNetX MNXR55208.
- ATP + D-Galactose → ADP + D-galactopyranose 1-phosphate + proton in the cytosol. Galactokinase (EC 2.7.1.6), encoded by SEEE0268_RS41260 or WP_001049364.1. MetaNetX MNXR32659.
- D-galactopyranose 1-phosphate + proton + UTP ⇌ Diphosphate + UDP-D-galactose(2-) in the cytosol. Galactose-1-Phosphate Uridylyltransferase (EC 2.7.7.10, 2.7.7.64), encoded by WP_000187473.1 or SEEE0268_RS41255. Rhea 14212; KEGG R00502; MetaNetX MNXR100014.
- UDPglucose ⇌ UDP-D-galactose(2-) in the cytosol. UDPglucose 4-Epimerase (EC 5.1.3.2), encoded by SEEE0268_RS26260 or WP_001265465.1 or SEEE0268_RS41250. KEGG R00291; MetaNetX MNXR105057.
- D-galactopyranose 1-phosphate + UDPglucose ⇌ D-Glucose 1-phosphate + UDP-D-galactose(2-) in the cytosol. UDPglucose-Hexose-1-Phosphate Uridylyltransferase (EC 2.7.7.12), no gene assigned. KEGG R00955; MetaNetX MNXR105090.
- D-Glucose 1-phosphate + proton + UTP ⇌ Diphosphate + UDPglucose in the cytosol. UTP-Glucose-1-Phosphate Uridylyltransferase (EC 2.7.7.9), encoded by SEEE0268_RS40420 or WP_000729450.1 or WP_000981469.1 or SEEE0268_RS26305. MetaNetX MNXR69105.
- Galactitol 1-phosphate + Nicotinamide adenine dinucleotide ⇌ L-Tagatose 6-phosphate + Nicotinamide adenine dinucleotide - reduced in the cytosol. galactitol-1-phosphate:NAD+ oxidoreductase, encoded by WP_000844185.1 or SEEE0268_RS35890.
- 1,4-Lactone + Water ⇌ 4-Hydroxyacid + proton in the cytosol. 1,4-Lactone hydroxyacylhydrolase, encoded by WP_000560527.1.